# Alanine, aspartate and glutamate metabolism - Methanosarcina thermophila CHTI-55
KEGG pathway mthe00250
Organism: Methanosarcina thermophila CHTI-55 (Prokaryotes > Archaea > Methanobacteriota > Methanosarcina)
The steps and any description are KEGG's general ones. This genome's genes are matched to them by orthology.
Class: Metabolism > Amino acid metabolism

GABA (gamma-Aminobutyrate) shunt (module M00027, partly present):
1) L-Glutamate => 4-Aminobutanoate. Reaction R00261. No gene is listed for this step.
2) 4-Aminobutanoate <=> Succinate semialdehyde. 4-Aminobutanoate + 2-Oxoglutarate <=> Succinate semialdehyde + L-Glutamate (R01648, EC 2.6.1.19). Catalysed by 4-aminobutyrate aminotransferase: MSTHC_0339.
3) Succinate semialdehyde => Succinate. Succinate semialdehyde + NAD+ + H2O <=> Succinate + NADH + H+ (R00713, EC 1.2.1.16). Catalysed by succinate-semialdehyde dehydrogenase / glutarate-semialdehyde dehydrogenase: MSTHC_0768, MSTHC_1025, MSTHC_2411. Alternatively: Succinate semialdehyde + NADP+ + H2O <=> Succinate + NADPH + H+ (R00714, EC 1.2.1.16, 1.2.1.79). Catalysed by succinate-semialdehyde dehydrogenase / glutarate-semialdehyde dehydrogenase: MSTHC_0768, MSTHC_1025, MSTHC_2411.

Further reactions:
* L-Glutamate <=> Ammonia + 2-Oxoglutarate. L-Glutamate + NAD+ + H2O <=> 2-Oxoglutarate + Ammonia + NADH + H+ (R00243, EC 1.4.1.3). Catalysed by glutamate dehydrogenase (NAD(P)+): MSTHC_2283, MSTHC_0363.
* L-Glutamate <=> Ammonia + 2-Oxoglutarate. L-Glutamate + NADP+ + H2O <=> 2-Oxoglutarate + Ammonia + NADPH + H+ (R00248, EC 1.4.1.13, 1.4.1.3). Catalysed by glutamate dehydrogenase (NAD(P)+): MSTHC_2283, MSTHC_0363; glutamate synthase (NADPH) small chain: MSTHC_0919.
* L-Glutamine + 2-Oxoglutarate => L-Glutamate. 2 L-Glutamate + NADP+ <=> L-Glutamine + 2-Oxoglutarate + NADPH + H+ (R00114, EC 1.4.1.13). Catalysed by glutamate synthase (NADPH) small chain: MSTHC_0919.
* L-Glutamate => L-Glutamine. ATP + L-Glutamate + Ammonia <=> ADP + Orthophosphate + L-Glutamine (R00253, EC 6.3.1.2). Catalysed by glutamine synthetase: MSTHC_0038, MSTHC_1727.
* L-Glutamine => Ammonia + L-Glutamate. L-Glutamine + H2O <=> L-Glutamate + Ammonia (R00256, EC 3.5.1.2, 6.3.5.5). Catalysed by carbamoyl-phosphate synthase large subunit: MSTHC_0334; carbamoyl-phosphate synthase small subunit: MSTHC_0335; phosphoribosylformylglycinamidine synthase subunit PurQ / glutaminase: MSTHC_2449.
* L-Glutamine => Carbamoyl phosphate. 2 ATP + L-Glutamine + HCO3- + H2O <=> 2 ADP + Orthophosphate + L-Glutamate + Carbamoyl phosphate (R00575, EC 6.3.5.5). Catalysed by carbamoyl-phosphate synthase large subunit: MSTHC_0334; carbamoyl-phosphate synthase small subunit: MSTHC_0335.
* L-Glutamine => D-Glucosamine 6-phosphate. L-Glutamine + D-Fructose 6-phosphate <=> L-Glutamate + D-Glucosamine 6-phosphate (R00768, EC 2.6.1.16). Catalysed by glutamine---fructose-6-phosphate transaminase (isomerizing): MSTHC_0739.
* L-Glutamine => 5-Phosphoribosylamine. 5-Phosphoribosylamine + Diphosphate + L-Glutamate <=> L-Glutamine + 5-Phospho-alpha-D-ribose 1-diphosphate + H2O (R01072, EC 2.4.2.14). Catalysed by amidophosphoribosyltransferase: MSTHC_2203.
* Pyruvate => L-Alanine. L-Alanine + NAD+ + H2O <=> Pyruvate + Ammonia + NADH + H+ (R00396, EC 1.4.1.1). Catalysed by alanine dehydrogenase: MSTHC_0580.
* L-Aspartate <=> Oxaloacetate. L-Aspartate + 2-Oxoglutarate <=> Oxaloacetate + L-Glutamate (R00355, EC 2.6.1.1). Catalysed by aspartate aminotransferase: MSTHC_2434, MSTHC_0701.
* L-Aspartate <=> L-Asparagine. ATP + L-Aspartate + L-Glutamine + H2O <=> AMP + Diphosphate + L-Asparagine + L-Glutamate (R00578, EC 6.3.5.4). Catalysed by asparagine synthase (glutamine-hydrolysing): MSTHC_0570.
* L-Aspartate => N6-(1,2-Dicarboxyethyl)-AMP. GTP + IMP + L-Aspartate <=> GDP + Orthophosphate + N6-(1,2-Dicarboxyethyl)-AMP (R01135, EC 6.3.4.4). Catalysed by adenylosuccinate synthase: MSTHC_1019.
* N6-(1,2-Dicarboxyethyl)-AMP => Fumarate. N6-(1,2-Dicarboxyethyl)-AMP <=> Fumarate + AMP (R01083, EC 4.3.2.2). Catalysed by adenylosuccinate lyase: MSTHC_1745.
* L-Aspartate => N-Carbamoyl-L-aspartate. Carbamoyl phosphate + L-Aspartate <=> Orthophosphate + N-Carbamoyl-L-aspartate (R01397, EC 2.1.3.2). Catalysed by aspartate carbamoyltransferase catalytic subunit: MSTHC_1624; aspartate carbamoyltransferase regulatory subunit: MSTHC_1623.
* L-Aspartate => N-(L-Arginino)succinate. ATP + L-Citrulline + L-Aspartate <=> AMP + Diphosphate + N-(L-Arginino)succinate (R01954, EC 6.3.4.5). Catalysed by argininosuccinate synthase: MSTHC_0333.
* N-(L-Arginino)succinate => Fumarate. N-(L-Arginino)succinate <=> Fumarate + L-Arginine (R01086, EC 4.3.2.1). Catalysed by argininosuccinate lyase: MSTHC_2336.
